A KEGG organism pathway
Organism: Hyphomicrobium denitrificans 1NES1 (Prokaryotes > Bacteria > Alphaproteobacteria > Hyphomicrobium)
The steps and any description are KEGG's general ones. This genome's genes are matched to them by orthology.
Only part of this genome's gene assignments is listed here.

Reaction sequence 1:
Step 1: Acetyl-[acyl-carrier protein] + Malonyl-[acyl-carrier protein] => Acetoacetyl-[acp]. Acetyl-[acyl-carrier protein] + Malonyl-[acyl-carrier protein] <=> Acetoacetyl-[acp] + CO2 + Acyl-carrier protein (R04355, EC 2.3.1.179, 2.3.1.41). Catalysed by 3-oxoacyl-[acyl-carrier-protein] synthase I: HYPDE_41623; 3-oxoacyl-[acyl-carrier-protein] synthase II: HYPDE_25343, HYPDE_25348, HYPDE_25358, HYPDE_25363, HYPDE_26548, HYPDE_30428.
Step 2: Acetoacetyl-[acp] => (3R)-3-Hydroxybutanoyl-[acyl-carrier protein]. (3R)-3-Hydroxybutanoyl-[acyl-carrier protein] + NADP+ <=> Acetoacetyl-[acp] + NADPH + H+ (R04533, EC 1.1.1.100). Catalysed by 3-oxoacyl-[acyl-carrier protein] reductase: HYPDE_25378, HYPDE_30438, fabG (HYPDE_37398).
Step 3: (3R)-3-Hydroxybutanoyl-[acyl-carrier protein] => But-2-enoyl-[acyl-carrier protein]. (3R)-3-Hydroxybutanoyl-[acyl-carrier protein] <=> But-2-enoyl-[acyl-carrier protein] + H2O (R04428, EC 4.2.1.59). Catalysed by 3-hydroxyacyl-[acyl-carrier protein] dehydratase / trans-2-decenoyl-[acyl-carrier protein] isomerase: HYPDE_41628; 3-hydroxyacyl-[acyl-carrier-protein] dehydratase: HYPDE_25368, HYPDE_29028.
Step 4: But-2-enoyl-[acyl-carrier protein] => Butyryl-[acp]. Butyryl-[acp] + NAD+ <=> But-2-enoyl-[acyl-carrier protein] + NADH + H+ (R04429, EC 1.3.1.9). Catalysed by enoyl-[acyl-carrier protein] reductase I: HYPDE_28668, HYPDE_39338, HYPDE_41618. Alternatively: Butyryl-[acp] + NADP+ <=> But-2-enoyl-[acyl-carrier protein] + NADPH + H+ (R04430, EC 1.3.1.10). Catalysed by enoyl-[acyl-carrier protein] reductase I: HYPDE_28668, HYPDE_39338, HYPDE_41618.
Step 5: Butyryl-[acp] + Malonyl-[acyl-carrier protein] => 3-Oxohexanoyl-[acp]. Butyryl-[acp] + Malonyl-[acyl-carrier protein] <=> 3-Oxohexanoyl-[acp] + CO2 + Acyl-carrier protein (R04952, EC 2.3.1.179, 2.3.1.41). Catalysed by 3-oxoacyl-[acyl-carrier-protein] synthase I: HYPDE_41623; 3-oxoacyl-[acyl-carrier-protein] synthase II: HYPDE_25343, HYPDE_25348, HYPDE_25358, HYPDE_25363, HYPDE_26548, HYPDE_30428.
Step 6: 3-Oxohexanoyl-[acp] => (3R)-3-Hydroxyhexanoyl-[acyl-carrier protein]. (3R)-3-Hydroxyhexanoyl-[acyl-carrier protein] + NADP+ <=> 3-Oxohexanoyl-[acp] + NADPH + H+ (R04953, EC 1.1.1.100). Catalysed by 3-oxoacyl-[acyl-carrier protein] reductase: HYPDE_25378, HYPDE_30438, fabG.
Step 7: (3R)-3-Hydroxyhexanoyl-[acyl-carrier protein] => trans-Hex-2-enoyl-[acp]. (3R)-3-Hydroxyhexanoyl-[acyl-carrier protein] <=> trans-Hex-2-enoyl-[acp] + H2O (R04954, EC 4.2.1.59). Catalysed by 3-hydroxyacyl-[acyl-carrier protein] dehydratase / trans-2-decenoyl-[acyl-carrier protein] isomerase: HYPDE_41628; 3-hydroxyacyl-[acyl-carrier-protein] dehydratase: HYPDE_25368, HYPDE_29028.
Step 8: trans-Hex-2-enoyl-[acp] => Hexanoyl-[acp]. Hexanoyl-[acp] + NAD+ <=> trans-Hex-2-enoyl-[acp] + NADH + H+ (R04955, EC 1.3.1.9). Catalysed by enoyl-[acyl-carrier protein] reductase I: HYPDE_28668, HYPDE_39338, HYPDE_41618. Alternatively: Hexanoyl-[acp] + NADP+ <=> trans-Hex-2-enoyl-[acp] + NADPH + H+ (R04956, EC 1.3.1.10). Catalysed by enoyl-[acyl-carrier protein] reductase I: HYPDE_28668, HYPDE_39338, HYPDE_41618.
Step 9: Hexanoyl-[acp] + Malonyl-[acyl-carrier protein] => 3-Oxooctanoyl-[acp]. Hexanoyl-[acp] + Malonyl-[acyl-carrier protein] <=> 3-Oxooctanoyl-[acp] + CO2 + Acyl-carrier protein (R04957, EC 2.3.1.179, 2.3.1.41). Catalysed by 3-oxoacyl-[acyl-carrier-protein] synthase I: HYPDE_41623; 3-oxoacyl-[acyl-carrier-protein] synthase II: HYPDE_25343, HYPDE_25348, HYPDE_25358, HYPDE_25363, HYPDE_26548, HYPDE_30428.
Step 10: 3-Oxooctanoyl-[acp] => (3R)-3-Hydroxyoctanoyl-[acyl-carrier protein]. (3R)-3-Hydroxyoctanoyl-[acyl-carrier protein] + NADP+ <=> 3-Oxooctanoyl-[acp] + NADPH + H+ (R04536, EC 1.1.1.100). Catalysed by 3-oxoacyl-[acyl-carrier protein] reductase: HYPDE_25378, HYPDE_30438, fabG.
Step 11: (3R)-3-Hydroxyoctanoyl-[acyl-carrier protein] => trans-Oct-2-enoyl-[acp]. (3R)-3-Hydroxyoctanoyl-[acyl-carrier protein] <=> trans-Oct-2-enoyl-[acp] + H2O (R04537, EC 4.2.1.59). Catalysed by 3-hydroxyacyl-[acyl-carrier protein] dehydratase / trans-2-decenoyl-[acyl-carrier protein] isomerase: HYPDE_41628; 3-hydroxyacyl-[acyl-carrier-protein] dehydratase: HYPDE_25368, HYPDE_29028.
Step 12: trans-Oct-2-enoyl-[acp] => Octanoyl-[acp]. Octanoyl-[acp] + NAD+ <=> trans-Oct-2-enoyl-[acp] + NADH + H+ (R04958, EC 1.3.1.9). Catalysed by enoyl-[acyl-carrier protein] reductase I: HYPDE_28668, HYPDE_39338, HYPDE_41618. Alternatively: Octanoyl-[acp] + NADP+ <=> trans-Oct-2-enoyl-[acp] + NADPH + H+ (R04959, EC 1.3.1.10). Catalysed by enoyl-[acyl-carrier protein] reductase I: HYPDE_28668, HYPDE_39338, HYPDE_41618.
Step 13: Octanoyl-[acp] + Malonyl-[acyl-carrier protein] => 3-Oxodecanoyl-[acp]. Octanoyl-[acp] + Malonyl-[acyl-carrier protein] <=> 3-Oxodecanoyl-[acp] + CO2 + Acyl-carrier protein (R04960, EC 2.3.1.179, 2.3.1.41). Catalysed by 3-oxoacyl-[acyl-carrier-protein] synthase I: HYPDE_41623; 3-oxoacyl-[acyl-carrier-protein] synthase II: HYPDE_25343, HYPDE_25348, HYPDE_25358, HYPDE_25363, HYPDE_26548, HYPDE_30428.
Step 14: 3-Oxodecanoyl-[acp] => (3R)-3-Hydroxydecanoyl-[acyl-carrier protein]. (3R)-3-Hydroxydecanoyl-[acyl-carrier protein] + NADP+ <=> 3-Oxodecanoyl-[acp] + NADPH (R04534, EC 1.1.1.100). Catalysed by 3-oxoacyl-[acyl-carrier protein] reductase: HYPDE_25378, HYPDE_30438, fabG.
Step 15: (3R)-3-Hydroxydecanoyl-[acyl-carrier protein] => trans-Dec-2-enoyl-[acp]. (3R)-3-Hydroxydecanoyl-[acyl-carrier protein] <=> trans-Dec-2-enoyl-[acp] + H2O (R04535, EC 4.2.1.59). Catalysed by 3-hydroxyacyl-[acyl-carrier protein] dehydratase / trans-2-decenoyl-[acyl-carrier protein] isomerase: HYPDE_41628; 3-hydroxyacyl-[acyl-carrier-protein] dehydratase: HYPDE_25368, HYPDE_29028.
Step 16: trans-Dec-2-enoyl-[acp] => Decanoyl-[acp]. Decanoyl-[acp] + NAD+ <=> trans-Dec-2-enoyl-[acp] + NADH + H+ (R04961, EC 1.3.1.9). Catalysed by enoyl-[acyl-carrier protein] reductase I: HYPDE_28668, HYPDE_39338, HYPDE_41618. Alternatively: Decanoyl-[acp] + NADP+ <=> trans-Dec-2-enoyl-[acp] + NADPH + H+ (R04962, EC 1.3.1.10). Catalysed by enoyl-[acyl-carrier protein] reductase I: HYPDE_28668, HYPDE_39338, HYPDE_41618.
Step 17: Decanoyl-[acp] + Malonyl-[acyl-carrier protein] => 3-Oxododecanoyl-[acp]. Decanoyl-[acp] + Malonyl-[acyl-carrier protein] <=> 3-Oxododecanoyl-[acp] + CO2 + Acyl-carrier protein (R04963, EC 2.3.1.179, 2.3.1.41). Catalysed by 3-oxoacyl-[acyl-carrier-protein] synthase I: HYPDE_41623; 3-oxoacyl-[acyl-carrier-protein] synthase II: HYPDE_25343, HYPDE_25348, HYPDE_25358, HYPDE_25363, HYPDE_26548, HYPDE_30428.
Step 18: 3-Oxododecanoyl-[acp] => (3R)-3-Hydroxydodecanoyl-[acyl-carrier protein]. (3R)-3-Hydroxydodecanoyl-[acyl-carrier protein] + NADP+ <=> 3-Oxododecanoyl-[acp] + NADPH + H+ (R04964, EC 1.1.1.100). Catalysed by 3-oxoacyl-[acyl-carrier protein] reductase: HYPDE_25378, HYPDE_30438, fabG.
Step 19: (3R)-3-Hydroxydodecanoyl-[acyl-carrier protein] => trans-Dodec-2-enoyl-[acp]. (3R)-3-Hydroxydodecanoyl-[acyl-carrier protein] <=> trans-Dodec-2-enoyl-[acp] + H2O (R04965, EC 4.2.1.59). Catalysed by 3-hydroxyacyl-[acyl-carrier protein] dehydratase / trans-2-decenoyl-[acyl-carrier protein] isomerase: HYPDE_41628; 3-hydroxyacyl-[acyl-carrier-protein] dehydratase: HYPDE_25368, HYPDE_29028.
Step 20: trans-Dodec-2-enoyl-[acp] => Dodecanoyl-[acyl-carrier protein]. Dodecanoyl-[acyl-carrier protein] + NAD+ <=> trans-Dodec-2-enoyl-[acp] + NADH + H+ (R04724, EC 1.3.1.9). Catalysed by enoyl-[acyl-carrier protein] reductase I: HYPDE_28668, HYPDE_39338, HYPDE_41618. Alternatively: Dodecanoyl-[acyl-carrier protein] + NADP+ <=> trans-Dodec-2-enoyl-[acp] + NADPH + H+ (R04725, EC 1.3.1.10). Catalysed by enoyl-[acyl-carrier protein] reductase I: HYPDE_28668, HYPDE_39338, HYPDE_41618.
Step 21: Dodecanoyl-[acyl-carrier protein] + Malonyl-[acyl-carrier protein] => 3-Oxotetradecanoyl-[acp]. Dodecanoyl-[acyl-carrier protein] + Malonyl-[acyl-carrier protein] <=> 3-Oxotetradecanoyl-[acp] + CO2 + Acyl-carrier protein (R04726, EC 2.3.1.179, 2.3.1.41). Catalysed by 3-oxoacyl-[acyl-carrier-protein] synthase I: HYPDE_41623; 3-oxoacyl-[acyl-carrier-protein] synthase II: HYPDE_25343, HYPDE_25348, HYPDE_25358, HYPDE_25363, HYPDE_26548, HYPDE_30428.
Step 22: 3-Oxotetradecanoyl-[acp] => (3R)-3-Hydroxytetradecanoyl-[acyl-carrier protein]. (3R)-3-Hydroxytetradecanoyl-[acyl-carrier protein] + NADP+ <=> 3-Oxotetradecanoyl-[acp] + NADPH + H+ (R04566, EC 1.1.1.100). Catalysed by 3-oxoacyl-[acyl-carrier protein] reductase: HYPDE_25378, HYPDE_30438, fabG.
Step 23: (3R)-3-Hydroxytetradecanoyl-[acyl-carrier protein] => trans-Tetradec-2-enoyl-[acp]. (3R)-3-Hydroxytetradecanoyl-[acyl-carrier protein] <=> trans-Tetradec-2-enoyl-[acp] + H2O (R04568, EC 4.2.1.59). Catalysed by 3-hydroxyacyl-[acyl-carrier protein] dehydratase / trans-2-decenoyl-[acyl-carrier protein] isomerase: HYPDE_41628; 3-hydroxyacyl-[acyl-carrier-protein] dehydratase: HYPDE_25368, HYPDE_29028.
Step 24: trans-Tetradec-2-enoyl-[acp] => Tetradecanoyl-[acp]. Tetradecanoyl-[acp] + NAD+ <=> trans-Tetradec-2-enoyl-[acp] + NADH + H+ (R04966, EC 1.3.1.9). Catalysed by enoyl-[acyl-carrier protein] reductase I: HYPDE_28668, HYPDE_39338, HYPDE_41618. Alternatively: Tetradecanoyl-[acp] + NADP+ <=> trans-Tetradec-2-enoyl-[acp] + NADPH + H+ (R04967, EC 1.3.1.10). Catalysed by enoyl-[acyl-carrier protein] reductase I: HYPDE_28668, HYPDE_39338, HYPDE_41618.
Step 25: Tetradecanoyl-[acp] + Malonyl-[acyl-carrier protein] => 3-Oxohexadecanoyl-[acp]. Tetradecanoyl-[acp] + Malonyl-[acyl-carrier protein] <=> 3-Oxohexadecanoyl-[acp] + CO2 + Acyl-carrier protein (R04968, EC 2.3.1.179, 2.3.1.41). Catalysed by 3-oxoacyl-[acyl-carrier-protein] synthase I: HYPDE_41623; 3-oxoacyl-[acyl-carrier-protein] synthase II: HYPDE_25343, HYPDE_25348, HYPDE_25358, HYPDE_25363, HYPDE_26548, HYPDE_30428.
Step 26: 3-Oxohexadecanoyl-[acp] => (3R)-3-Hydroxypalmitoyl-[acyl-carrier protein]. (3R)-3-Hydroxypalmitoyl-[acyl-carrier protein] + NADP+ <=> 3-Oxohexadecanoyl-[acp] + NADPH + H+ (R04543, EC 1.1.1.100). Catalysed by 3-oxoacyl-[acyl-carrier protein] reductase: HYPDE_25378, HYPDE_30438, fabG.
Step 27: (3R)-3-Hydroxypalmitoyl-[acyl-carrier protein] => trans-Hexadec-2-enoyl-[acp]. (3R)-3-Hydroxypalmitoyl-[acyl-carrier protein] <=> trans-Hexadec-2-enoyl-[acp] + H2O (R04544, EC 4.2.1.59). Catalysed by 3-hydroxyacyl-[acyl-carrier protein] dehydratase / trans-2-decenoyl-[acyl-carrier protein] isomerase: HYPDE_41628; 3-hydroxyacyl-[acyl-carrier-protein] dehydratase: HYPDE_25368, HYPDE_29028.
Step 28: trans-Hexadec-2-enoyl-[acp] => Hexadecanoyl-[acp]. Hexadecanoyl-[acp] + NAD+ <=> trans-Hexadec-2-enoyl-[acp] + NADH + H+ (R04969, EC 1.3.1.9). Catalysed by enoyl-[acyl-carrier protein] reductase I: HYPDE_28668, HYPDE_39338, HYPDE_41618. Alternatively: Hexadecanoyl-[acp] + NADP+ <=> trans-Hexadec-2-enoyl-[acp] + NADPH + H+ (R04970, EC 1.3.1.10). Catalysed by enoyl-[acyl-carrier protein] reductase I: HYPDE_28668, HYPDE_39338, HYPDE_41618.

Reaction sequence 2 (genes listed for only part of it):
Step 1: Acetyl-CoA => Malonyl-CoA. ATP + Acetyl-CoA + HCO3- <=> ADP + Orthophosphate + Malonyl-CoA (R00742, EC 6.4.1.2). Catalysed by acetyl-CoA carboxylase, biotin carboxylase subunit: HYPDE_27668; acetyl-CoA carboxylase carboxyl transferase subunit alpha: HYPDE_39058; acetyl-CoA carboxylase carboxyl transferase subunit beta: HYPDE_34558; acetyl-CoA carboxylase biotin carboxyl carrier protein: HYPDE_27673.
Step 2: Malonyl-CoA => Malonyl-[acyl-carrier protein]. Malonyl-CoA + Acyl-carrier protein <=> CoA + Malonyl-[acyl-carrier protein] (R01626, EC 2.3.1.39). Catalysed by [acyl-carrier-protein] S-malonyltransferase: HYPDE_30443.
Step 3: From the substrate of step 1: Acetyl-CoA => Acetyl-[acyl-carrier protein]. Reaction R01624.
Step 4: Acetyl-[acyl-carrier protein] + Malonyl-[acyl-carrier protein] => Acetoacetyl-[acp]. Reaction R04355 (HYPDE_41623, HYPDE_25343, HYPDE_25348, HYPDE_25358, HYPDE_25363, HYPDE_26548, HYPDE_30428), as in step 1 of reaction sequence 1.
Alternative to steps 3-4: Acetyl-CoA + Malonyl-[acyl-carrier protein] => Acetoacetyl-[acp]. Acetyl-CoA + Malonyl-[acyl-carrier protein] <=> Acetoacetyl-[acp] + CoA + CO2 (R10707, EC 2.3.1.180). Catalysed by 3-oxoacyl-[acyl-carrier-protein] synthase III: HYPDE_29483, HYPDE_39168.

Reaction sequence 3 (genes listed for only part of it):
Step 1: Palmitoyl-CoA => trans-Hexadec-2-enoyl-CoA. Palmitoyl-CoA + FAD <=> trans-Hexadec-2-enoyl-CoA + FADH2 (R01279, EC 1.3.99.-). Catalysed by acyl-CoA dehydrogenase: fadE (HYPDE_31653).
Step 2: trans-Hexadec-2-enoyl-CoA <=> (S)-3-Hydroxyhexadecanoyl-CoA. (S)-3-Hydroxyhexadecanoyl-CoA <=> trans-Hexadec-2-enoyl-CoA + H2O (R04738, EC 4.2.1.17). Catalysed by 3-hydroxyacyl-CoA dehydrogenase / enoyl-CoA hydratase / 3-hydroxybutyryl-CoA epimerase: HYPDE_31648.
Step 3: (S)-3-Hydroxyhexadecanoyl-CoA <=> 3-Oxopalmitoyl-CoA. (S)-3-Hydroxyhexadecanoyl-CoA + NAD+ <=> 3-Oxopalmitoyl-CoA + NADH + H+ (R04737, EC 1.1.1.35). Catalysed by 3-hydroxyacyl-CoA dehydrogenase / enoyl-CoA hydratase / 3-hydroxybutyryl-CoA epimerase: HYPDE_31648.
Step 4: 3-Oxopalmitoyl-CoA <=> Tetradecanoyl-CoA + Acetyl-CoA. Reaction R03991.
Step 5: Tetradecanoyl-CoA => trans-Tetradec-2-enoyl-CoA. Tetradecanoyl-CoA + FAD <=> trans-Tetradec-2-enoyl-CoA + FADH2 (R03990, EC 1.3.99.-). Catalysed by acyl-CoA dehydrogenase: fadE.
Step 6: trans-Tetradec-2-enoyl-CoA <=> (S)-3-Hydroxytetradecanoyl-CoA. (S)-3-Hydroxytetradecanoyl-CoA <=> trans-Tetradec-2-enoyl-CoA + H2O (R04740, EC 4.2.1.17). Catalysed by 3-hydroxyacyl-CoA dehydrogenase / enoyl-CoA hydratase / 3-hydroxybutyryl-CoA epimerase: HYPDE_31648.
Step 7: (S)-3-Hydroxytetradecanoyl-CoA <=> 3-Oxotetradecanoyl-CoA. (S)-3-Hydroxytetradecanoyl-CoA + NAD+ <=> 3-Oxotetradecanoyl-CoA + NADH (R04739, EC 1.1.1.35). Catalysed by 3-hydroxyacyl-CoA dehydrogenase / enoyl-CoA hydratase / 3-hydroxybutyryl-CoA epimerase: HYPDE_31648.
Step 8: 3-Oxotetradecanoyl-CoA <=> Lauroyl-CoA + Acetyl-CoA. Reaction R03858.
Step 9: Lauroyl-CoA => 2-trans-Dodecenoyl-CoA. Lauroyl-CoA + FAD <=> 2-trans-Dodecenoyl-CoA + FADH2 (R03857, EC 1.3.99.-). Catalysed by acyl-CoA dehydrogenase: fadE.
Step 10: 2-trans-Dodecenoyl-CoA <=> (S)-3-Hydroxydodecanoyl-CoA. (S)-3-Hydroxydodecanoyl-CoA <=> 2-trans-Dodecenoyl-CoA + H2O (R04170, EC 4.2.1.17). Catalysed by 3-hydroxyacyl-CoA dehydrogenase / enoyl-CoA hydratase / 3-hydroxybutyryl-CoA epimerase: HYPDE_31648.
Step 11: (S)-3-Hydroxydodecanoyl-CoA <=> 3-Oxododecanoyl-CoA. (S)-3-Hydroxydodecanoyl-CoA + NAD+ <=> 3-Oxododecanoyl-CoA + NADH + H+ (R04741, EC 1.1.1.35). Catalysed by 3-hydroxyacyl-CoA dehydrogenase / enoyl-CoA hydratase / 3-hydroxybutyryl-CoA epimerase: HYPDE_31648.
Step 12: 3-Oxododecanoyl-CoA <=> Decanoyl-CoA + Acetyl-CoA. Reaction R04742.
Step 13: Decanoyl-CoA => trans-Dec-2-enoyl-CoA. Decanoyl-CoA + FAD <=> trans-Dec-2-enoyl-CoA + FADH2 (R04754, EC 1.3.99.-). Catalysed by acyl-CoA dehydrogenase: fadE.
Step 14: trans-Dec-2-enoyl-CoA <=> (S)-Hydroxydecanoyl-CoA. (S)-Hydroxydecanoyl-CoA <=> trans-Dec-2-enoyl-CoA + H2O (R04744, EC 4.2.1.17). Catalysed by 3-hydroxyacyl-CoA dehydrogenase / enoyl-CoA hydratase / 3-hydroxybutyryl-CoA epimerase: HYPDE_31648.
Step 15: (S)-Hydroxydecanoyl-CoA <=> 3-Oxodecanoyl-CoA. Reaction R04743.
Step 16: 3-Oxodecanoyl-CoA <=> Octanoyl-CoA + Acetyl-CoA. Reaction R03778.
Step 17: Octanoyl-CoA => trans-Oct-2-enoyl-CoA. Octanoyl-CoA + FAD <=> trans-Oct-2-enoyl-CoA + FADH2 (R03777, EC 1.3.99.-). Catalysed by acyl-CoA dehydrogenase: fadE.
Step 18: trans-Oct-2-enoyl-CoA <=> (S)-3-Hydroxyoctanoyl-CoA. (S)-3-Hydroxyoctanoyl-CoA <=> trans-Oct-2-enoyl-CoA + H2O (R04746, EC 4.2.1.17). Catalysed by 3-hydroxyacyl-CoA dehydrogenase / enoyl-CoA hydratase / 3-hydroxybutyryl-CoA epimerase: HYPDE_31648.
Step 19: (S)-3-Hydroxyoctanoyl-CoA <=> 3-Oxooctanoyl-CoA. (S)-3-Hydroxyoctanoyl-CoA + NAD+ <=> 3-Oxooctanoyl-CoA + NADH + H+ (R04745, EC 1.1.1.35). Catalysed by 3-hydroxyacyl-CoA dehydrogenase / enoyl-CoA hydratase / 3-hydroxybutyryl-CoA epimerase: HYPDE_31648.
Step 20: 3-Oxooctanoyl-CoA <=> Hexanoyl-CoA + Acetyl-CoA. Reaction R04747.
Step 21: Hexanoyl-CoA => trans-Hex-2-enoyl-CoA. Hexanoyl-CoA + FAD <=> trans-Hex-2-enoyl-CoA + FADH2 (R04751, EC 1.3.99.-). Catalysed by acyl-CoA dehydrogenase: fadE.
Step 22: trans-Hex-2-enoyl-CoA <=> (S)-Hydroxyhexanoyl-CoA. (S)-Hydroxyhexanoyl-CoA <=> trans-Hex-2-enoyl-CoA + H2O (R04749, EC 4.2.1.17). Catalysed by 3-hydroxyacyl-CoA dehydrogenase / enoyl-CoA hydratase / 3-hydroxybutyryl-CoA epimerase: HYPDE_31648.
Step 23: (S)-Hydroxyhexanoyl-CoA <=> 3-Oxohexanoyl-CoA. (S)-Hydroxyhexanoyl-CoA + NAD+ <=> 3-Oxohexanoyl-CoA + NADH + H+ (R04748, EC 1.1.1.35). Catalysed by 3-hydroxyacyl-CoA dehydrogenase / enoyl-CoA hydratase / 3-hydroxybutyryl-CoA epimerase: HYPDE_31648.
Step 24: 3-Oxohexanoyl-CoA <=> Butanoyl-CoA + Acetyl-CoA. Acetyl-CoA + Butanoyl-CoA <=> CoA + 3-Oxohexanoyl-CoA (R01177, EC 2.3.1.9). Catalysed by acetyl-CoA C-acetyltransferase: HYPDE_26573, HYPDE_31643, HYPDE_37618.
Step 25: Butanoyl-CoA <=> Crotonoyl-CoA. Butanoyl-CoA + FAD <=> FADH2 + Crotonoyl-CoA (R01175, EC 1.3.99.-). Catalysed by acyl-CoA dehydrogenase: fadE.
Step 26: Crotonoyl-CoA <=> (S)-3-Hydroxybutanoyl-CoA. (S)-3-Hydroxybutanoyl-CoA <=> Crotonoyl-CoA + H2O (R03026, EC 4.2.1.17). Catalysed by 3-hydroxyacyl-CoA dehydrogenase / enoyl-CoA hydratase / 3-hydroxybutyryl-CoA epimerase: HYPDE_31648.
Step 27: (S)-3-Hydroxybutanoyl-CoA <=> Acetoacetyl-CoA. (S)-3-Hydroxybutanoyl-CoA + NAD+ <=> Acetoacetyl-CoA + NADH + H+ (R01975, EC 1.1.1.35). Catalysed by 3-hydroxyacyl-CoA dehydrogenase / enoyl-CoA hydratase / 3-hydroxybutyryl-CoA epimerase: HYPDE_31648.
Step 28: Acetoacetyl-CoA <=> Acetyl-CoA. 2 Acetyl-CoA <=> CoA + Acetoacetyl-CoA (R00238, EC 2.3.1.9). Catalysed by acetyl-CoA C-acetyltransferase: HYPDE_26573, HYPDE_31643, HYPDE_37618.

Further reactions:
Hexadecanoic acid => Palmitoyl-CoA. ATP + Hexadecanoic acid + CoA <=> AMP + Palmitoyl-CoA + Diphosphate (R01280, EC 6.2.1.3). Catalysed by long-chain-fatty-acid---CoA ligase: HYPDE_31018.
Hexadecanoyl-[acp] => 3-Oxostearoyl-[acp]. Hexadecanoyl-[acp] + Malonyl-[acyl-carrier protein] <=> 3-Oxostearoyl-[acp] + Acyl-carrier protein + CO2 (R07762, EC 2.3.1.179, 2.3.1.41). Catalysed by 3-oxoacyl-[acyl-carrier-protein] synthase I: HYPDE_41623; 3-oxoacyl-[acyl-carrier-protein] synthase II: HYPDE_25343, HYPDE_25348, HYPDE_25358, HYPDE_25363, HYPDE_26548, HYPDE_30428.
3-Oxostearoyl-[acp] => (3R)-3-Hydroxyoctadecanoyl-[acyl-carrier protein]. 3-Oxostearoyl-[acp] + NADPH + H+ <=> (3R)-3-Hydroxyoctadecanoyl-[acyl-carrier protein] + NADP+ (R07763, EC 1.1.1.100). Catalysed by 3-oxoacyl-[acyl-carrier protein] reductase: HYPDE_25378, HYPDE_30438, fabG.
(3R)-3-Hydroxyoctadecanoyl-[acyl-carrier protein] => (2E)-Octadecenoyl-[acp]. (3R)-3-Hydroxyoctadecanoyl-[acyl-carrier protein] <=> (2E)-Octadecenoyl-[acp] + H2O (R07764, EC 2.3.1.-, 4.2.1.-). Catalysed by 3-hydroxyacyl-[acyl-carrier-protein] dehydratase: HYPDE_25368, HYPDE_29028.
(2E)-Octadecenoyl-[acp] => Octadecanoyl-[acyl-carrier protein]. (2E)-Octadecenoyl-[acp] + NADH + H+ <=> Octadecanoyl-[acyl-carrier protein] + NAD+ (R07765, EC 1.3.1.9). Catalysed by enoyl-[acyl-carrier protein] reductase I: HYPDE_28668, HYPDE_39338, HYPDE_41618.

The pathway described above: Fatty acid metabolism - Hyphomicrobium denitrificans 1NES1
KEGG pathway hdt01212
Class: Pathway map

Modules complete in this genome:
beta-Oxidation, acyl-CoA synthesis (M00086)
Fatty acid biosynthesis, initiation (M00082)
Fatty acid biosynthesis, elongation (M00083)

Related pathways:
Citrate cycle (TCA cycle)
